Path2Models BMID000000141617: Benzoate degradation
Organism: Lactobacillus rhamnosus (strain Lc 705)
8 reactions and 12 genes.
The model assigns no subsystems; reactions are grouped by the KEGG pathway of their KEGG reaction, so a group may be only a fragment of its pathway. Arrows are two-way because the pipeline did not curate directions.

1. Acetyl-CoA:acetyl-CoA C-acetyltransferase, EC 2.3.1.16, 2.3.1.9
   CoA + acetoacetyl-CoA(4-) <=> 2 acetyl-CoA(4-)  (intracellular)
   Genes: LC705_01822

2. acetaldehyde:NAD+ oxidoreductase (CoA-acetylating), EC 1.2.1.10
   H(+) + NADH(2-) + acetyl-CoA(4-) <=> CoA + acetaldehyde + NAD(+)  (intracellular)
   Genes: LC705_00751 or MetaCyc_GHIC_1400_MONOMER

3. Protocatechuate:oxygen 3,4-oxidoreductase (decyclizing), EC 1.13.11.3
   2 H(+) + 3-carboxy-cis,cis-muconate(3-) <=> 3,4-dihydroxybenzoate + dioxygen  (intracellular)

4. 3-carboxy-2,5-dihydro-5-oxofuran-2-acetate lyase (decyclizing), EC 5.5.1.5
   3-carboxy-cis,cis-muconate(3-) <=> 2-(carboxylatomethyl)-5-oxo-2,5-dihydrofuran-2-ide-3-carboxylate  (intracellular)
   Genes: MetaCyc_GHIC_2920_MONOMER

5. 2-Carboxy-2,5-dihydro-5-oxofuran-2-acetate lyase (decyclizing), EC 5.5.1.2
   H(+) + 3-carboxy-cis,cis-muconate(3-) <=> 2-(carboxylatomethyl)-5-oxo-2,5-dihydro-2-furoate(2-)  (intracellular)
   Genes: MetaCyc_GHIC_2407_MONOMER

6. 4-Carboxymuconolactone carboxy-lyase, EC 4.1.1.44
   H(+) + 2-(carboxylatomethyl)-5-oxo-2,5-dihydro-2-furoate(2-) <=> CO(2) + 5-oxo-4,5-dihydro-2-furylacetate  (intracellular)
   Genes: LC705_01249 or LC705_01361 or MetaCyc_GHIC_2256_MONOMER or MetaCyc_GHIC_2257_MONOMER

7. 4-carboxymethylbut-3-en-4-olide enol-lactonohydrolase, EC 3.1.1.24
   H2O + 5-oxo-4,5-dihydro-2-furylacetate <=> H(+) + 3-oxoadipate  (intracellular)

8. R03966, EC 5.3.2.-, 5.3.2.6
   (3E)-2-oxohex-3-enedioate <=> (3E)-2-oxohex-3-enedioate  (intracellular)
   Genes: LC705_01521 or MetaCyc_GHIC_1939_MONOMER or MetaCyc_GHIC_2164_MONOMER

Genes: LC705_01822, LC705_01249, LC705_01361, MetaCyc_GHIC_2256_MONOMER, MetaCyc_GHIC_2257_MONOMER, LC705_01521, MetaCyc_GHIC_1939_MONOMER, MetaCyc_GHIC_2164_MONOMER, LC705_00751, MetaCyc_GHIC_1400_MONOMER, MetaCyc_GHIC_2920_MONOMER, MetaCyc_GHIC_2407_MONOMER